# Cardiolipin Biosynthesis CL(20:2(11Z,14Z)/20:3(11Z,14Z,17Z)/22:6(4Z,7Z,10Z,13Z,16Z,19Z)/20:3(11Z,14Z,17Z)) (SMP0332972, PW338672)

Organism: Mus musculus
Category: Metabolite Pathway / Metabolic
Propagated by homology from PW250344

## Summary
Cardiolipin (CL) is an important component of the inner mitochondrial membrane where it constitutes about 20% of the total lipid composition. It is essential for the optimal function of numerous enzymes that are involved in mitochondrial energy metabolism (Wikipedia). Cardiolipin biosynthesis occurs mainly in the mitochondria, but there also exists an alternative synthesis route for CDP-diacylglycerol that takes place in the endoplasmic reticulum. This second route may supplement this pathway. All membrane-localized enzymes are coloured dark green in the image. First, dihydroxyacetone phosphate (or glycerone phosphate) from glycolysis is used by the cytosolic enzyme glycerol-3-phosphate dehydrogenase [NAD(+)] to synthesize sn-glycerol 3-phosphate. Second, the mitochondrial outer membrane enzyme glycerol-3-phosphate acyltransferase esterifies an acyl-group to the sn-1 position of sn-glycerol 3-phosphate to form 1-acyl-sn-glycerol 3-phosphate (lysophosphatidic acid or LPA). Third, the enzyme 1-acyl-sn-glycerol-3-phosphate acyltransferase converts LPA into phosphatidic acid (PA or 1,2-diacyl-sn-glycerol 3-phosphate) by esterifying an acyl-group to the sn-2 position of the glycerol backbone. PA is then transferred to the inner mitochondrial membrane to continue cardiolipin synthesis. Fourth, magnesium-dependent phosphatidate cytidylyltransferase catalyzes the conversion of PA into CDP-diacylglycerol. Fifth, CDP-diacylglycerol--glycerol-3-phosphate 3-phosphatidyltransferase synthesizes phosphatidylglycerophosphate (PGP). Sixth, phosphatidylglycerophosphatase and protein-tyrosine phosphatase dephosphorylates PGP to form phosphatidylglycerol (PG). Last, cardiolipin synthase catalyzes the synthesis of cardiolipin by transferring a phosphatidyl group from a second CDP-diacylglycerol to PG. It requires a divalent metal cation cofactor.

## Proteins
Glycerol-3-phosphate dehydrogenase [NAD(+)], cytoplasmic (Gpd1, P13707); Glycerol-3-phosphate dehydrogenase [NAD(+)], cytoplasmic (Gpd1, Q5DTS5); 1-Acyl-sn-glycerol-3-phosphate acyltransferase epsilon (Agpat5, Q9D1E8); 1-acyl-sn-glycerol-3-phosphate acyltransferase epsilon (Agpat5, Q8CGN6); Phosphatidate cytidylyltransferase 2 (Cds2, Q99L43); Phosphatidate cytidylyltransferase 2 (Cds2, Q6NSU1); CDP-diacylglycerol--glycerol-3-phosphate 3-phosphatidyltransferase, mitochondrial (Pgs1, Q8BHF7); CDP-diacylglycerol--glycerol-3-phosphate 3-phosphatidyltransferase, mitochondrial (Pgs1, Q8R4R7); Phosphatidylglycerophosphatase and protein-tyrosine phosphatase 1 (Ptpmt1, Q66GT5); Phosphatidylglycerophosphatase and protein-tyrosine phosphatase 1 (Ptpmt1, Q9D622); Glycerol-3-phosphate acyltransferase; Cardiolipin synthase

## Genes in the diagram
Gpam, Crls1

## Metabolites
Coenzyme A; Cytidine monophosphate; Cytidine triphosphate; Dihydroxyacetone phosphate; Eicosadienoyl-CoA; Eicosatrienoyl-CoA; Glycerol 3-phosphate; Hydrogen Ion; LysoPA(20:2(11Z,14Z)/0:0); NAD; NADH; PG(16:0/16:0); Phosphate; Pyrophosphate; Water

## Reactions among these elements
1. Dihydroxyacetone phosphate + NADH => Glycerol 3-phosphate + NAD; catalysed by Glycerol-3-phosphate dehydrogenase [NAD(+)], cytoplasmic (Gpd1)
2. Eicosadienoyl-CoA + Glycerol 3-phosphate => Coenzyme A + LysoPA(20:2(11Z,14Z)/0:0); catalysed by Glycerol-3-phosphate acyltransferase (Gpam)

## References
PMID 3027100, PMID 3755721, PMID 3015943, PMID 1721057, PMID 16682971, PMID 16141072